# Glycerophospholipid metabolism - Bacillus anthracis HYU01
KEGG pathway banh00564
Organism: Bacillus anthracis HYU01 (Prokaryotes > Bacteria > Bacilli > Bacillus)
Derived from the reference map by orthology, which does not show that the pathway is active here.
Class: Metabolism > Lipid metabolism

Phosphatidylethanolamine (PE) biosynthesis, PA => PS => PE (module M00093, complete in this genome):
(1) Phosphatidate => CDP-diacylglycerol. CTP + Phosphatidate <=> Diphosphate + CDP-diacylglycerol (R01799, EC 2.7.7.41). Catalysed by phosphatidate cytidylyltransferase: HYU01_19350.
(2) CDP-diacylglycerol => Phosphatidylserine. CDP-diacylglycerol + L-Serine <=> CMP + Phosphatidylserine (R01800, EC 2.7.8.8). Catalysed by CDP-diacylglycerol---serine O-phosphatidyltransferase: HYU01_07280, HYU01_05105.
(3) Phosphatidylserine => Phosphatidylethanolamine. Phosphatidylserine <=> Phosphatidylethanolamine + CO2 (R02055, EC 4.1.1.65). Catalysed by phosphatidylserine decarboxylase: HYU01_22265.

Further reactions:
  1,2-Diacyl-sn-glycerol => Phosphatidate. ATP + 1,2-Diacyl-sn-glycerol <=> ADP + Phosphatidate (R02240, EC 2.7.1.107). Catalysed by diacylglycerol kinase (ATP): HYU01_01745.
  Phosphatidylcholine => Choline phosphate + 1,2-Diacyl-sn-glycerol. Phosphatidylcholine + H2O <=> 1,2-Diacyl-sn-glycerol + Choline phosphate (R01312, EC 3.1.4.3). Catalysed by phospholipase C: HYU01_03645.
  sn-Glycero-3-phosphocholine => sn-Glycerol 3-phosphate + Choline. sn-Glycero-3-phosphocholine + H2O <=> Choline + sn-Glycerol 3-phosphate (R01030, EC 3.1.4.46). Catalysed by glycerophosphoryl diester phosphodiesterase: HYU01_13250, HYU01_03225, HYU01_17420, HYU01_21435, HYU01_27440.
  sn-Glycerol 3-phosphate <=> Glycerone phosphate. sn-Glycerol 3-phosphate + NAD+ <=> Glycerone phosphate + NADH + H+ (R00842, EC 1.1.1.94). Catalysed by glycerol-3-phosphate dehydrogenase (NAD(P)+): HYU01_07735.
  1-Acyl-sn-glycerol 3-phosphate => Phosphatidate. Phosphatidate + CoA <=> 1-Acyl-sn-glycerol 3-phosphate + Acyl-CoA (R02241, EC 2.3.1.51). Catalysed by 1-acyl-sn-glycerol-3-phosphate acyltransferase: HYU01_11175, HYU01_01160.
  sn-Glycerol 1-phosphate => Heptaprenylglyceryl phosphate. sn-Glycerol 1-phosphate + all-trans-Heptaprenyl diphosphate <=> Heptaprenylglyceryl phosphate + Diphosphate (R12699, EC 2.5.1.-). Catalysed by heptaprenylglyceryl phosphate synthase: HYU01_01655.
  Heptaprenylglycerol => Diacetylheptaprenylglycerol. Heptaprenylglycerol + 2 Acetyl-CoA <=> Diacetylheptaprenylglycerol + 2 CoA (R12701, EC 2.3.1.-). Catalysed by heptaprenylglycerol acetyltransferase: HYU01_26335.
  sn-Glycerol 3-phosphate <=> Glycerone phosphate. sn-Glycerol 3-phosphate + NADP+ <=> Glycerone phosphate + NADPH + H+ (R00844, EC 1.1.1.94). Catalysed by glycerol-3-phosphate dehydrogenase (NAD(P)+): HYU01_07735.
  sn-Glycerol 3-phosphate <=> Glycerone phosphate. sn-Glycerol 3-phosphate + FAD <=> Glycerone phosphate + FADH2 (R00848, EC 1.1.5.3). Catalysed by glycerol-3-phosphate dehydrogenase: HYU01_05430.
  sn-Glycerol 3-phosphate => 1-Acyl-sn-glycerol 3-phosphate. Acyl phosphate + sn-Glycerol 3-phosphate <=> 1-Acyl-sn-glycerol 3-phosphate + Orthophosphate (R12241, EC 2.3.1.275). Catalysed by acyl phosphate:glycerol-3-phosphate acyltransferase: HYU01_17905, HYU01_16550.
  Phosphatidylethanolamine => Ethanolamine phosphate + 1,2-Diacyl-sn-glycerol. Phosphatidylethanolamine + H2O <=> 1,2-Diacyl-sn-glycerol + Ethanolamine phosphate (R02052, EC 3.1.4.3). Catalysed by phospholipase C: HYU01_03645.
  sn-Glycero-3-phosphoethanolamine => Ethanolamine + sn-Glycerol 3-phosphate. sn-Glycero-3-phosphoethanolamine + H2O <=> Ethanolamine + sn-Glycerol 3-phosphate (R01470, EC 3.1.4.46). Catalysed by glycerophosphoryl diester phosphodiesterase: HYU01_13250, HYU01_03225, HYU01_17420, HYU01_21435, HYU01_27440.
  CDP-diacylglycerol => Phosphatidylglycerophosphate. CDP-diacylglycerol + sn-Glycerol 3-phosphate <=> CMP + Phosphatidylglycerophosphate (R01801, EC 2.7.8.5). Catalysed by CDP-diacylglycerol---glycerol-3-phosphate 3-phosphatidyltransferase: HYU01_19145.
  Phosphatidylglycerol => 1,2-Diacyl-sn-glycerol + 1,2-Diacyl-sn-glycerol. Phosphatidylglycerol + H2O <=> 1,2-Diacyl-sn-glycerol + sn-Glycerol 3-phosphate (R02027, EC 3.1.4.3). Catalysed by phospholipase C: HYU01_03645.
  Phosphatidylglycerol => Cardiolipin. 2 Phosphatidylglycerol <=> Cardiolipin + Glycerol (R07390, EC 2.7.8.-). Catalysed by cardiolipin synthase A/B: HYU01_03385, HYU01_09020, HYU01_10285, HYU01_06190, HYU01_27305.

Other genes on the map:
  HYU01_24405: phospholipase [K01048; EC 3.1.1.5]

Modules complete in this genome:
  Phosphatidylethanolamine (PE) biosynthesis, PA => PS => PE (M00093)
